One subsystem of EMBL GEMs Eisenbergiella tayi NML 110608, a genome-scale metabolic model of Eisenbergiella tayi NML 110608: 9 reactions and 12 genes.
The model file names no subsystems; reactions are grouped by the subsystem or pathway that their identifiers have in BiGG, VMH, KEGG or MetaCyc, so a group may be only a fragment of its pathway.

- 1-(5-Phosphoribosyl)-5-[(5-phosphoribosylamino)methylideneamino]imidazole-4-carboxamide ⇌ 5-[(5-phospho-1-deoxyribulos-1-ylamino)methylideneamino]-1-(5-phosphoribosyl)imidazole-4-carboxamide in the cytosol. 1-(5-phosphoribosyl)-5-[(5-phosphoribosylamino)methylideneamino)imidazole-4-carboxamide isomerase (EC 5.3.1.16), encoded by hisA [WP_009255584_1].
- L-Glutamine + 5-[(5-phospho-1-deoxyribulos-1-ylamino)methylideneamino]-1-(5-phosphoribosyl)imidazole-4-carboxamide → 5-Amino-1-(5-Phospho-D-ribosyl)imidazole-4-carboxamide + D-erythro-1-(Imidazol-4-yl)glycerol 3-phosphate + L-Glutamate + H+ in the cytosol. Imidazole-glycerol-3-phosphate synthase (EC 4.1.3.-), encoded by WP_009256499.1 or WP_009256500.1 or (WP_009256499.1 and WP_009256500.1).
- D-erythro-1-(Imidazol-4-yl)glycerol 3-phosphate → H2O + 3-(Imidazol-4-yl)-2-oxopropyl phosphate in the cytosol. Imidazoleglycerol-phosphate dehydratase (EC 4.2.1.19), encoded by WP_069152466.1.
- L-Glutamate + 3-(Imidazol-4-yl)-2-oxopropyl phosphate → 2-Oxoglutarate + L-Histidinol phosphate in the cytosol. Histidinol-phosphate transaminase (EC 2.6.1.9), encoded by WP_069152078.1.
- H2O + L-Histidinol phosphate → L-Histidinol + Phosphate in the cytosol. Histidinol-phosphatase (EC 3.1.3.15), encoded by WP_044966991.1 or WP_069153268.1.
- H2O + L-Histidinol + 2 NAD+ → 3 H+ + L-Histidine + 2 NADH in the cytosol. Histidinol dehydrogenase (EC 1.1.1.23), encoded by WP_069152467.1.
- ATP + Alpha-D-Ribose 5-phosphate ⇌ AMP + H+ + 5-Phospho-alpha-D-ribose 1-diphosphate in the cytosol. Phosphoribosylpyrophosphate synthetase (EC 2.7.6.1), encoded by BLA28_RS20235 [WP_009251897_1] or BLA28_RS27955 [WP_009256398_1].
- ATP + 5-Phospho-alpha-D-ribose 1-diphosphate → Diphosphate + 1-(5-Phosphoribosyl)-ATP in the cytosol. ATP phosphoribosyltransferase (EC 2.4.2.17), encoded by hisG [WP_009252687_1].
- H2O + 1-(5-Phosphoribosyl)-ATP → H+ + Diphosphate + 1-(5-Phosphoribosyl)-AMP in the cytosol. Phosphoribosyl-ATP pyrophosphatase (EC 3.6.1.31), encoded by WP_081331281.1.

Genes: hisG, WP_069152467.1, WP_044966991.1, WP_069153268.1, WP_069152078.1, WP_009256499.1, WP_009256500.1, WP_069152466.1, WP_081331281.1, hisA, BLA28_RS20235, BLA28_RS27955

Subsystem: Histidine metabolism